Lactobacillus gallinarum strain HFD4 (Tjmoutinho/Lactobacillus): Amino sugar and nucleotide sugar metabolism
Organism: Lactobacillus gallinarum
11 reactions and 9 genes.
The model file names no subsystems; reactions are grouped by the subsystem or pathway that their identifiers have in BiGG, VMH, KEGG or MetaCyc, so a group may be only a fragment of its pathway.

- CDPparatose <-> CDPtyvelose in the cytosol. CDP-3,6-dideoxy-D-glucose 2-epimerase (EC 5.1.3.10), encoded by 52242_._4_._peg_._1306.
- H2O + N-Acetyl-D-glucosamine 6-phosphate <-> Acetate + D-Glucosamine phosphate in the cytosol. N-Acetyl-D-glucosamine-6-phosphate amidohydrolase (EC 3.5.1.25), encoded by 52242_._4_._peg_._1140.
- H2O + D-Glucosamine phosphate -> NH3 + D-fructose-6-phosphate in the cytosol. D-glucosamine-6-phosphate aminohydrolase (ketol isomerizing) (EC 3.5.99.6), encoded by 52242_._4_._peg_._748.
- D-Glucosamine1-phosphate <-> D-Glucosamine phosphate in the cytosol. D-Glucosamine 1-phosphate 1,6-phosphomutase (EC 5.4.2.10), encoded by 52242_._4_._peg_._1418.
- NADP + UDP-MurNAc <-> NADPH + H+ + UDP-N-acetylglucosamine enolpyruvate in the cytosol. UDP-N-acetylmuramate:NADP+ oxidoreductase (EC 1.1.1.158, 1.3.1.98), encoded by 52242_._4_._peg_._1411.
- UDP-N-acetylglucosamine + Phosphoenolpyruvate <-> Phosphate + UDP-N-acetylglucosamine enolpyruvate in the cytosol. Phosphoenolpyruvate:UDP-N-acetyl-D-glucosamine 1-carboxyvinyl-transferase (EC 2.5.1.7), encoded by 52242_._4_._peg_._365.
- Acetyl-CoA + D-Glucosamine1-phosphate -> CoA + H+ + N-Acetyl-D-glucosamine1-phosphate in the cytosol. Acetyl-CoA:D-glucosamine-1-phosphate N-acetyltransferase (EC 2.3.1.157), encoded by 52242_._4_._peg_._384 and 52242_._4_._peg_._384.
- UTP + N-Acetyl-D-glucosamine1-phosphate <-> PPi + UDP-N-acetylglucosamine in the cytosol. UTP:N-acetyl-alpha-D-glucosamine-1-phosphate uridylyltransferase (EC 2.7.7.23), encoded by (52242_._4_._peg_._384 and 52242_._4_._peg_._384) or 52242_._4_._peg_._1373.
- H2O + UDP-N-acetylglucosamine -> UDP + N-Acetyl-D-mannosamine in the cytosol. UDP-N-acetyl-D-glucosamine 2-epimerase (EC 3.2.1.183, 5.1.3.14), encoded by 52242_._4_._peg_._1306.
- UDP-N-acetylglucosamine <-> UDP-N-acetyl-D-galactosamine in the cytosol. UDP-N-acetyl-D-glucosamine 4-epimerase (EC 5.1.3.2, 5.1.3.7), encoded by 52242_._4_._peg_._2516.
- UDP-N-acetylglucosamine <-> UDP-N-acetyl-D-mannosamine in the cytosol. UDP-N-acetyl-D-glucosamine 2-epimerase (EC 5.1.3.14), encoded by 52242_._4_._peg_._1306.